ModelinRefCondition_dgdg183_6_9_12_c (bgoli/cbmpy-dev): Riboflavin metabolism
Organism: an organism or community that the file does not name
3 reactions.
The model file names no subsystems; reactions are grouped by the subsystem or pathway that their identifiers have in BiGG, VMH, KEGG or MetaCyc, so a group may be only a fragment of its pathway.

1. acid phosphatase (FMN), EC 3.1.3.102, 3.1.3.2
   H2O + FMN → Phosphate + Riboflavin  (cytosol)

2. GTP cyclohydrolase II
   3 H2O + GTP → 2 H+ + Diphosphate + Formate + 2,5-Diamino-6-hydroxy-4-(5'-phosphoribosylamino)-pyrimidine  (cytosol)

3. diaminohydroxyphosphoribosylaminopyrimidine deaminase
   H+ + H2O + 2,5-Diamino-6-hydroxy-4-(5'-phosphoribosylamino)-pyrimidine → Ammonium + 5-Amino-6-(5'-phosphoribosylamino)uracil  (cytosol)